MetaCyc:trans, trans-farnesyl diphosphate biosynthesis in an organism or community that the file does not name
Subsystem of Model Exported from COBRA Toolbox (emilpaulitz/PCM), a genome-scale metabolic model of an organism or community that the file does not name. It holds 7 reactions and 7 genes.

- [PR0101] Isopentenyl_diphosphate + Dimethylallyl_diphosphate + 0.447002 prot_standard => Diphosphate, Pyrophosphate + Geranyl_diphosphate in the chloroplast. dimethylallyltranstransferase_d0 (EC 2.5.1.1), no gene assigned.
- [PR0101] Isopentenyl_diphosphate + Geranyl_diphosphate + 18.2041 prot_G00718 => Diphosphate, Pyrophosphate + [PR010301] trans_trans-Farnesyl_diphosphate in the chloroplast. (2E,6E)-farnesyl diphosphate synthase (EC 2.5.1.10), encoded by ATSah_0_3G23600.
- [PR0101] Isopentenyl_diphosphate + Geranyl_diphosphate + 18.2636 prot_G00859 => Diphosphate, Pyrophosphate + [PR010301] trans_trans-Farnesyl_diphosphate in the chloroplast. (2E,6E)-farnesyl diphosphate synthase (EC 2.5.1.10), encoded by ATSah_0_3G23630.
- [PR0101] Isopentenyl_diphosphate + Geranyl_diphosphate + 18.2783 prot_G00853 => Diphosphate, Pyrophosphate + [PR010301] trans_trans-Farnesyl_diphosphate in the chloroplast. (2E,6E)-farnesyl diphosphate synthase (EC 2.5.1.10), encoded by ATSah_0_3G23650.
- [PR0101] Isopentenyl_diphosphate + Geranyl_diphosphate + 18.1837 prot_G00923 => Diphosphate, Pyrophosphate + [PR010301] trans_trans-Farnesyl_diphosphate in the chloroplast. (2E,6E)-farnesyl diphosphate synthase (EC 2.5.1.10), encoded by ATSah_0_3G38140.
- [PR0101] Isopentenyl_diphosphate + Geranyl_diphosphate + 18.381 prot_G00940 => Diphosphate, Pyrophosphate + [PR010301] trans_trans-Farnesyl_diphosphate in the chloroplast. (2E,6E)-farnesyl diphosphate synthase (EC 2.5.1.10), encoded by ATSah_0_3G38750.
- [PR0101] Isopentenyl_diphosphate + Geranyl_diphosphate + 16.627 prot_G01016 + 18.9711 prot_G01140 => Diphosphate, Pyrophosphate + [PR010301] trans_trans-Farnesyl_diphosphate in the chloroplast. (2E,6E)-farnesyl diphosphate synthase (EC 2.5.1.10), encoded by ATSah_0_4G45000 and ATSah_0_4G46590.

Genes: ATSah_0_3G23600, ATSah_0_3G23630, ATSah_0_3G23650, ATSah_0_3G38140, ATSah_0_3G38750, ATSah_0_4G45000, ATSah_0_4G46590